Alanine, aspartate and glutamate metabolism in Ligilactobacillus salivarius
Subsystem of Lactobacillus salivarius strain BCRC 12574 (Tjmoutinho/Lactobacillus), a genome-scale metabolic model of Ligilactobacillus salivarius. It holds 12 reactions and 14 genes.
The model file names no subsystems; reactions are grouped by the subsystem or pathway that their identifiers have in BiGG, VMH, KEGG or MetaCyc, so a group may be only a fragment of its pathway.

- H2O + NADP + 4-Oxobutanoate => NADPH + Succinate + 2 H+ in the cytosol. Succinate-semialdehyde:NADP+ oxidoreductase (EC 1.2.1.16, 1.2.1.79), encoded by 1624__SBML_DOTpSBML_DOT__peg_._1138.
- H2O + N-Acetyl-L-aspartate <=> Acetate + L-Aspartate in the cytosol. N-Acetyl-L-aspartate amidohydrolase (EC 3.5.1.15), encoded by 1624__SBML_DOTpSBML_DOT__peg_._934.
- ATP + NH3 + L-Aspartate => PPi + AMP + 2 H+ + L-Asparagine in the cytosol. L-Aspartate:ammonia ligase (AMP-forming) (EC 6.3.1.1, 6.3.5.4), encoded by 1624__SBML_DOTpSBML_DOT__peg_._1390.
- H2O + L-Asparagine => NH3 + L-Aspartate in the cytosol. L-Asparagine amidohydrolase (EC 3.5.1.1, 3.5.1.38), encoded by 1624__SBML_DOTpSBML_DOT__peg_._1117 or 1624__SBML_DOTpSBML_DOT__peg_._1219.
- 2-Oxoglutarate + L-Aspartate <=> L-Glutamate + Oxaloacetate in the cytosol. L-Aspartate:2-oxoglutarate aminotransferase (EC 2.6.1.1), encoded by 1624__SBML_DOTpSBML_DOT__peg_._1682 or 1624__SBML_DOTpSBML_DOT__peg_._461 or 1624__SBML_DOTpSBML_DOT__peg_._945.
- ATP + NH3 + L-Glutamate => ADP + Phosphate + L-Glutamine + H+ in the cytosol. L-Glutamate:ammonia ligase (ADP-forming) (EC 6.3.1.2), encoded by 1624__SBML_DOTpSBML_DOT__peg_._177.
- H2O + NADP + L-Glutamate <=> NADPH + NH3 + 2-Oxoglutarate + H+ in the cytosol. L-Glutamate:NADP+ oxidoreductase (deaminating) (EC 1.4.1.3, 1.4.1.4), encoded by 1624__SBML_DOTpSBML_DOT__peg_._1139.
- ATP + L-Aspartate + Citrulline <=> PPi + AMP + 2 H+ + L-Argininosuccinate in the cytosol. L-Citrulline:L-aspartate ligase (AMP-forming) (EC 6.3.4.5), encoded by 1624__SBML_DOTpSBML_DOT__peg_._456.
- L-Argininosuccinate <=> L-Arginine + Fumarate in the cytosol. 2-(Nomega-L-arginino)succinate arginine-lyase (fumarate-forming) (EC 4.3.2.1), encoded by 1624__SBML_DOTpSBML_DOT__peg_._457.
- H2O + NAD + 4-Oxobutanoate => NADH + Succinate + 2 H+ in the cytosol. Succinate-semialdehyde:NAD+ oxidoreductase (EC 1.2.1.16, 1.2.1.24), encoded by 1624__SBML_DOTpSBML_DOT__peg_._1138.
- H2O + 2 ATP + CO2 + NH3 <=> 2 ADP + Phosphate + 3 H+ + Carbamoylphosphate in the cytosol. Carbon-dioxide:ammonia ligase (ADP-forming,carbamate-phosphorylating) (EC 6.3.4.16, 6.3.4.16-), encoded by 1624__SBML_DOTpSBML_DOT__peg_._423.
- H2O + NAD + L-Alanine <=> NADH + NH3 + Pyruvate + H+ in the cytosol. L-Alanine:NAD+ oxidoreductase (deaminating) (EC 1.4.1.1), encoded by 1624__SBML_DOTpSBML_DOT__peg_._2022.

Genes: 1624__SBML_DOTpSBML_DOT__peg_._1138, 1624__SBML_DOTpSBML_DOT__peg_._457, 1624__SBML_DOTpSBML_DOT__peg_._934, 1624__SBML_DOTpSBML_DOT__peg_._1390, 1624__SBML_DOTpSBML_DOT__peg_._177, 1624__SBML_DOTpSBML_DOT__peg_._423, 1624__SBML_DOTpSBML_DOT__peg_._1139, 1624__SBML_DOTpSBML_DOT__peg_._2022, 1624__SBML_DOTpSBML_DOT__peg_._1682, 1624__SBML_DOTpSBML_DOT__peg_._461, 1624__SBML_DOTpSBML_DOT__peg_._945, 1624__SBML_DOTpSBML_DOT__peg_._456, 1624__SBML_DOTpSBML_DOT__peg_._1117, 1624__SBML_DOTpSBML_DOT__peg_._1219